AGORA2 Cronobacter sakazakii 701: Glyoxylate and dicarboxylate metabolism
Organism: Cronobacter sakazakii 701
5 reactions and 13 genes.

1. Formate Dehydrogenase, EC 1.2.1.2
   Formate + NAD+ -> CO2 + NADH  (cytosol)
   Genes: BN129_RS08015 or BN129_RS03900 or (BN129_RS21950 or BN129_RS21955) or BN129_RS21940 or BN129_RS21945 or BN129_RS21960

2. Glycoaldehyde:CO2 ligase, EC 4.1.1.40
   CO2 + glycolaldehyde -> H+ + 3-hydroxypyruvate  (cytosol)
   Genes: WP_004385916.1

3. Glyoxylate Oxidase
   glyoxylate + H2O + NAD+ -> 2 H+ + NADH + oxalate(2-)  (cytosol)
   Genes: WP_007850080.1 or BN129_RS10695 or WP_007849390.1

4. lacaldehyde reductase (S-propane-1,2-diol forming), EC 1.1.1.77
   H+ + (S)-lactaldehyde + NADH <-> (S)-propane-1,2-diol + NAD+  (cytosol)

5. Phosphoglycolate Phosphatase, EC 3.1.3.18
   2-phosphonatoglycolate(3-) + H2O -> glycolate + phosphate  (cytosol)
   Genes: BN129_RS19060 or WP_004386578.1

Genes: BN129_RS08015, BN129_RS03900, BN129_RS21950, BN129_RS21955, BN129_RS21940, BN129_RS21945, BN129_RS21960, WP_004385916.1, WP_007850080.1, BN129_RS10695, WP_007849390.1, BN129_RS19060, WP_004386578.1